# DNA replication - Mycoplasma leachii 99/014/6
KEGG pathway mlh03030
Organism: Mycoplasma leachii 99/014/6 (Prokaryotes > Bacteria > Mycoplasmatota > Mycoplasma)
The steps and any description are KEGG's general ones. This genome's genes are matched to them by orthology.
Class: Genetic Information Processing > Replication and repair

Genes
* dnaE (MLEA_006140): DNA polymerase III alpha chain [K02337; EC 2.7.7.7]
* polC (MLEA_001550): DNA polymerase III polC-type [K03763; EC 2.7.7.7]
* dnaX (MLEA_000070): DNA polymerase III gamma-tau subunits [K02343; EC 2.7.7.7]
* MLEA_000100: Putative DNA polymerase III, delta prime subunit [K02341; EC 2.7.7.7]
* MLEA_007690: Putative uncharacterized protein [K02340; EC 2.7.7.7]
* dnaN (MLEA_000020): DNA polymerase III subunit beta [K02338; EC 2.7.7.7]
* dnaC (MLEA_001160): Replicative DNA helicase [K02314; EC 5.6.2.3]
* dnaC (MLEA_008780): Replicative DNA helicase [K02314; EC 5.6.2.3]
* dnaG (MLEA_003200): DNA primase [K02316; EC 2.7.7.101]
* ssb (MLEA_000300): Single-stranded DNA-binding protein [K03111]
* ssb (MLEA_008540): Single-stranded DNA-binding protein [K03111]
* rnhB (MLEA_005290): Ribonuclease HII [K03470; EC 3.1.26.4]
* polA (MLEA_006130): DNA POLYMERASE I [K02335; EC 2.7.7.7]
* ligA (MLEA_006980): DNA ligase [K01972; EC 6.5.1.2]
